One subsystem of AGORA2 Streptococcus anginosus 1 2 62CV, a genome-scale metabolic model of Streptococcus anginosus 1 2 62CV, version 2.01: 9 reactions and 10 genes.

1. acetylglutamate kinase, EC 2.7.2.8
   N-acetyl-L-glutamate(2-) + ATP → N-acetyl-L-gamma-glutamyl phosphate(3-) + ADP  (cytosol)
   Genes: 742820.3.1400_2.peg
   MetaNetX MNXR382

2. Arginine deiminase, EC 3.5.3.6
   L-arginine + H2O → L-citrulline + Ammonium  (cytosol)
   Genes: 742820.3.peg.865
   MetaNetX MNXR81722

3. Carbamate kinase
   ATP + CO2 + Ammonium → ADP + Carbamoyl phosphate + 2 H+  (cytosol)
   Genes: 742820.3.peg.863

4. L-Erythro-4-Hydroxyglutamate:2-Oxoglutarate Aminotransferase, EC 2.6.1.1
   2-Oxoglutarate + erythro-4-hydroxy-L-glutamate(1-) → 4-hydroxy-2-oxoglutarate(2-) + L-glutamate  (cytosol)
   Genes: 742820.3.peg.1176 or 742820.3.peg.419 or 742820.3.peg.969
   MetaNetX MNXR33771

5. glutamate 5-kinase, EC 2.7.2.11
   ATP + L-glutamate → ADP + L-Glutamate 5-phosphate  (cytosol)
   Genes: 742820.3.655.peg
   MetaNetX MNXR32778

6. Glutamate-5-semialdehyde dehydrogenase, reversible, EC 1.2.1.41
   L-Glutamate 5-phosphate + H+ + NADPH ⇌ L-Glutamate 5-semialdehyde + NADP+ + phosphate  (cytosol)
   Genes: 742820.3.654.peg
   MetaNetX MNXR2454

7. methylthioadenosine nucleosidase, EC 3.2.2.16
   5-Methylthioadenosine + H2O → 5-Methylthio-D-ribose + Adenine  (cytosol)
   Genes: 742820.3.peg.901
   MetaNetX MNXR3638

8. L-ProlineNADP+ 5-oxidoreductase, EC 1.5.1.2
   NADP+ + L-proline ⇌ 1-Pyrroline-5-carboxylate + 2 H+ + NADPH  (cytosol)
   Genes: 742820.3.peg.653
   MetaNetX MNXR7299

9. L-ProlineNAD+ 5-Oxidoreductase, EC 1.5.1.2, 1.5.99.8
   NAD+ + L-proline → 1-Pyrroline-5-carboxylate + 2 H+ + NADH  (cytosol)
   Genes: 742820.3.peg.653
   Rhea 14108; KEGG R01248; MetaNetX MNXR102303

Genes: 742820.3.1400_2.peg, 742820.3.peg.865, 742820.3.peg.863, 742820.3.peg.1176, 742820.3.peg.419, 742820.3.peg.969, 742820.3.654.peg, 742820.3.655.peg, 742820.3.peg.901, 742820.3.peg.653

Subsystem: Arginine and proline metabolism